# Peptidoglycan biosynthesis - Salmonella enterica subsp. enterica serovar Paratyphi B
KEGG pathway spq00550
Organism: Salmonella enterica subsp. enterica serovar Paratyphi B (Prokaryotes > Bacteria > Enterobacteria > Salmonella)
Projected from a reference pathway through KEGG orthologs, so not all of it need apply to this organism.
Class: Metabolism > Glycan biosynthesis and metabolism

Reactions:
  UDP-N-acetyl-alpha-D-glucosamine => UDP-N-acetyl-3-(1-carboxyvinyl)-D-glucosamine. Phosphoenolpyruvate + UDP-N-acetyl-alpha-D-glucosamine <=> UDP-N-acetyl-3-(1-carboxyvinyl)-D-glucosamine + Orthophosphate (R00660, EC 2.5.1.7). Catalysed by UDP-N-acetylglucosamine 1-carboxyvinyltransferase: SPAB_04124.
  UDP-N-acetyl-3-(1-carboxyvinyl)-D-glucosamine => UDP-N-acetylmuramate. UDP-N-acetylmuramate + NAD+ <=> UDP-N-acetyl-3-(1-carboxyvinyl)-D-glucosamine + NADH + H+ (R03191, EC 1.3.1.98). Catalysed by UDP-N-acetylmuramate dehydrogenase: SPAB_05124.
  UDP-N-acetylmuramate => UDP-N-acetylmuramoyl-L-alanine. ATP + UDP-N-acetylmuramate + L-Alanine <=> ADP + Orthophosphate + UDP-N-acetylmuramoyl-L-alanine (R03193, EC 6.3.2.8). Catalysed by UDP-N-acetylmuramate--alanine ligase: SPAB_00163.
  UDP-N-acetylmuramoyl-L-alanine => UDP-N-acetylmuramoyl-L-alanyl-D-glutamate. ATP + UDP-N-acetylmuramoyl-L-alanine + D-Glutamate <=> ADP + Orthophosphate + UDP-N-acetylmuramoyl-L-alanyl-D-glutamate (R02783, EC 6.3.2.9). Catalysed by UDP-N-acetylmuramoylalanine--D-glutamate ligase: SPAB_00160.
  UDP-N-acetylmuramoyl-L-alanyl-gamma-D-glutamyl-L-lysine + D-Alanyl-D-alanine => UDPMurNAc(oyl-L-Ala-D-gamma-Glu-L-Lys-D-Ala-D-Ala). ATP + UDP-N-acetylmuramoyl-L-alanyl-gamma-D-glutamyl-L-lysine + D-Alanyl-D-alanine <=> ADP + Orthophosphate + UDPMurNAc(oyl-L-Ala-D-gamma-Glu-L-Lys-D-Ala-D-Ala) (R04573, EC 6.3.2.10). Catalysed by UDP-N-acetylmuramoyl-tripeptide--D-alanyl-D-alanine ligase: SPAB_00158.
  UDPMurNAc(oyl-L-Ala-D-gamma-Glu-L-Lys-D-Ala-D-Ala) + di-trans,poly-cis-Undecaprenyl phosphate => MurAc(oyl-L-Ala-D-gamma-Glu-L-Lys-D-Ala-D-Ala)-diphospho-undecaprenol. UDPMurNAc(oyl-L-Ala-D-gamma-Glu-L-Lys-D-Ala-D-Ala) + di-trans,poly-cis-Undecaprenyl phosphate <=> UMP + MurAc(oyl-L-Ala-D-gamma-Glu-L-Lys-D-Ala-D-Ala)-diphospho-undecaprenol (R05629, EC 2.7.8.13). Catalysed by phospho-N-acetylmuramoyl-pentapeptide-transferase: SPAB_00159.
  MurAc(oyl-L-Ala-D-gamma-Glu-L-Lys-D-Ala-D-Ala)-diphospho-undecaprenol => Undecaprenyl-diphospho-N-acetylmuramoyl-(N-acetylglucosamine)-L-alanyl-gamma-D-glutamyl-L-lysyl-D-alanyl-D-alanine. MurAc(oyl-L-Ala-D-gamma-Glu-L-Lys-D-Ala-D-Ala)-diphospho-undecaprenol + UDP-N-acetyl-alpha-D-glucosamine <=> Undecaprenyl-diphospho-N-acetylmuramoyl-(N-acetylglucosamine)-L-alanyl-gamma-D-glutamyl-L-lysyl-D-alanyl-D-alanine + UDP (R05662, EC 2.4.1.227). Catalysed by UDP-N-acetylglucosamine--N-acetylmuramyl-(pentapeptide) pyrophosphoryl-undecaprenol N-acetylglucosamine transferase: SPAB_00162.
  UDP-N-acetylmuramoyl-L-alanyl-D-glutamate => UDP-N-acetylmuramoyl-L-alanyl-gamma-D-glutamyl-meso-2,6-diaminopimelate. ATP + UDP-N-acetylmuramoyl-L-alanyl-D-glutamate + meso-2,6-Diaminoheptanedioate <=> ADP + Orthophosphate + UDP-N-acetylmuramoyl-L-alanyl-gamma-D-glutamyl-meso-2,6-diaminopimelate (R02788, EC 6.3.2.13). Catalysed by UDP-N-acetylmuramoyl-L-alanyl-D-glutamate--2,6-diaminopimelate ligase: SPAB_00157.
  UDP-N-acetylmuramoyl-L-alanyl-gamma-D-glutamyl-meso-2,6-diaminopimelate + D-Alanyl-D-alanine => UDP-N-acetylmuramoyl-L-alanyl-D-glutamyl-6-carboxy-L-lysyl-D-alanyl-D-alanine. ATP + UDP-N-acetylmuramoyl-L-alanyl-gamma-D-glutamyl-meso-2,6-diaminopimelate + D-Alanyl-D-alanine <=> ADP + Orthophosphate + UDP-N-acetylmuramoyl-L-alanyl-D-glutamyl-6-carboxy-L-lysyl-D-alanyl-D-alanine (R04617, EC 6.3.2.10). Catalysed by UDP-N-acetylmuramoyl-tripeptide--D-alanyl-D-alanine ligase: SPAB_00158.
  UDP-N-acetylmuramoyl-L-alanyl-D-glutamyl-6-carboxy-L-lysyl-D-alanyl-D-alanine + di-trans,poly-cis-Undecaprenyl phosphate => Undecaprenyl-diphospho-N-acetylmuramoyl-L-alanyl-D-glutamyl-meso-2,6-diaminopimeloyl-D-alanyl-D-alanine. UDP-N-acetylmuramoyl-L-alanyl-D-glutamyl-6-carboxy-L-lysyl-D-alanyl-D-alanine + di-trans,poly-cis-Undecaprenyl phosphate <=> UMP + Undecaprenyl-diphospho-N-acetylmuramoyl-L-alanyl-D-glutamyl-meso-2,6-diaminopimeloyl-D-alanyl-D-alanine (R05630, EC 2.7.8.13). Catalysed by phospho-N-acetylmuramoyl-pentapeptide-transferase: SPAB_00159.
  Undecaprenyl-diphospho-N-acetylmuramoyl-L-alanyl-D-glutamyl-meso-2,6-diaminopimeloyl-D-alanyl-D-alanine => Undecaprenyl-diphospho-N-acetylmuramoyl-(N-acetylglucosamine)-L-alanyl-D-glutamyl-meso-2,6-diaminopimeloyl-D-alanyl-D-alanine. Undecaprenyl-diphospho-N-acetylmuramoyl-L-alanyl-D-glutamyl-meso-2,6-diaminopimeloyl-D-alanyl-D-alanine + UDP-N-acetyl-alpha-D-glucosamine <=> Undecaprenyl-diphospho-N-acetylmuramoyl-(N-acetylglucosamine)-L-alanyl-D-glutamyl-meso-2,6-diaminopimeloyl-D-alanyl-D-alanine + UDP (R05032, EC 2.4.1.227). Catalysed by UDP-N-acetylglucosamine--N-acetylmuramyl-(pentapeptide) pyrophosphoryl-undecaprenol N-acetylglucosamine transferase: SPAB_00162.
  UDP-N-acetyl-3-(1-carboxyvinyl)-D-glucosamine => UDP-N-acetylmuramate. UDP-N-acetylmuramate + NADP+ <=> UDP-N-acetyl-3-(1-carboxyvinyl)-D-glucosamine + NADPH + H+ (R03192, EC 1.3.1.98). Catalysed by UDP-N-acetylmuramate dehydrogenase: SPAB_05124.
  D-Alanine <=> D-Alanyl-D-alanine. ATP + 2 D-Alanine <=> ADP + Orthophosphate + D-Alanyl-D-alanine (R01150, EC 6.3.2.4). Catalysed by D-alanine-D-alanine ligase: SPAB_00164, SPAB_03212.
  trans,trans-Farnesyl diphosphate => di-trans,poly-cis-Undecaprenyl diphosphate. trans,trans-Farnesyl diphosphate + 8 Isopentenyl diphosphate <=> di-trans,poly-cis-Undecaprenyl diphosphate + 8 Diphosphate (R06447, EC 2.5.1.31). Catalysed by undecaprenyl diphosphate synthase: SPAB_00284.
  di-trans,poly-cis-Undecaprenyl diphosphate => di-trans,poly-cis-Undecaprenyl phosphate. di-trans,poly-cis-Undecaprenyl diphosphate + H2O <=> di-trans,poly-cis-Undecaprenyl phosphate + Orthophosphate (R05627, EC 3.6.1.27). Catalysed by undecaprenyl-diphosphatase: SPAB_04000; undecaprenyl-diphosphatase: SPAB_02626.

Other genes on the map:
  SPAB_04144: hypothetical protein [K03814; EC 2.4.99.28]
  SPAB_04346: hypothetical protein [K05366; EC 2.4.99.28, 3.4.16.4]
  SPAB_00241: hypothetical protein [K05365; EC 2.4.99.28, 3.4.16.4]
  SPAB_00407: hypothetical protein [K05367; EC 2.4.99.28]
  SPAB_00161: hypothetical protein [K03588; EC 2.4.99.28]
  SPAB_02913: hypothetical protein [K05837; EC 2.4.99.28]
  SPAB_01251: hypothetical protein [K05515; EC 3.4.16.4]
  SPAB_02912: hypothetical protein [K05515; EC 3.4.16.4]
  SPAB_00156: hypothetical protein [K03587; EC 3.4.16.4]
  SPAB_01378: hypothetical protein [K03587; EC 3.4.16.4]
  SPAB_01041: hypothetical protein [K07258; EC 3.4.16.4]
  SPAB_02628: hypothetical protein [K07258; EC 3.4.16.4]
  SPAB_02915: hypothetical protein [K07258; EC 3.4.16.4]
  SPAB_04116: hypothetical protein [K07259; EC 3.4.16.4, 3.4.21.-]
  SPAB_00474: hypothetical protein [K21469; EC 3.4.16.4]
